AGORA2 Enterococcus faecalis TX4000: Beta-alanine metabolism
Organism: Enterococcus faecalis TX4000
6 reactions and 12 genes.

1. Aminobutyraldehyde Dehydrogenase (ABUTD), EC 1.2.1.-, 1.2.1.19, 1.2.1.3
   4-Aminobutanal + Water + Nicotinamide adenine dinucleotide => 4-Aminobutanoate + 2 proton + Nicotinamide adenine dinucleotide - reduced  (cytosol)
   Genes: (WP_002361555.1 or WP_002357511.1) or (HMPREF9496_RS12590 or WP_002377801.1)

2. 4-Aminobutyraldehyde:nad[c]+ oxidoreductase (ABUTR), EC 1.2.1.3
   4-Aminobutanal + Water + Nicotinamide adenine dinucleotide phosphate <=> 4-Aminobutanoate + 2 proton + Nicotinamide adenine dinucleotide phosphate - reduced  (cytosol)
   Genes: WP_002357511.1 or WP_002361555.1

3. Aspartate 1-Decarboxylase (ASP1DC), EC 4.1.1.11, 4.1.1.15
   L-aspartate + proton => beta-alanine + Carbon dioxide  (cytosol)
   Genes: 749493.3.1947.peg

4. N-(D-1-carboxyethyl)-beta-alanine:NAD+ oxidoreductase(beta-alanine-forming) (CEBALAOR)
   beta-Alanopine + Water + Nicotinamide adenine dinucleotide <=> beta-alanine + proton + Nicotinamide adenine dinucleotide - reduced + Pyruvate  (cytosol)
   Genes: HMPREF9496_RS11800 or WP_002384507.1 or WP_002387881.1

5. N-Acetyl-beta-alanine amidohydrolase (NABALAAH)
   Water + N-Acetyl-beta-alanine <=> Acetate + beta-alanine  (cytosol)
   Genes: WP_002357814.1 or WP_002385246.1 or HMPREF9496_RS08915 or HMPREF9496_RS17050

6. Beta-Aminopropion Aldehyde:NAD+ Oxidoreductase (BAMPPALDOX)
   beta-Aminopropion aldehyde + Water + Nicotinamide adenine dinucleotide => beta-alanine + 2 proton + Nicotinamide adenine dinucleotide - reduced  (cytosol)
   Genes: WP_002361555.1 or WP_002357511.1